De Novo Triacylglycerol Biosynthesis TG(8:0/a-21:0/20:0) (SMP0037468, PW038371)

Organism: Homo sapiens
Category: Metabolic

Summary:
A triglyceride (TG, triacylglycerol, TAG, or triacylglyceride) is an ester derived from glycerol and three fatty acids. Triglycerides are the main constituents of body fat in humans and other animals, as well as vegetable fat. They are also present in the blood to enable the bidirectional transference of adipose fat and blood glucose from the liver, and are a major component of human skin oils. (Wikipedia) De novo biosynthesis of triglycerides is also known as the phosphatidic acid pathway, and it is mainly associated with the liver and adipose tissue. All membrane-localized enzymes are coloured dark green in the image. First, dihydroxyacetone phosphate (or glycerone phosphate) from glycolysis is used by the cytosolic enzyme glycerol-3-phosphate dehydrogenase [NAD(+)] to synthesize sn-glycerol 3-phosphate. Second, the mitochondrial outer membrane enzyme glycerol-3-phosphate acyltransferase esterifies an acyl-group to the sn-1 position of sn-glycerol 3-phosphate to form 1-acyl-sn-glycerol 3-phosphate (lysophosphatidic acid or LPA). The next three steps are localized to the endoplasmic reticulum membrane. The enzyme 1-acyl-sn-glycerol-3-phosphate acyltransferase converts LPA into phosphatidic acid (1,2-diacyl-sn-glycerol 3-phosphate) by esterifying an acyl-group to the sn-2 position of the glycerol backbone. Next, magnesium-dependent phosphatidate phosphatase catalyzes the conversion of phosphatidic acid into diacylglycerol. Last, the enzyme diacylglycerol O-acyltransferase synthesizes triacylglycerol from diacylglycerol and a fatty acyl-CoA.

Proteins:
Glycerol-3-phosphate acyltransferase 1, mitochondrial (GPAM, Q9HCL2); Glycerol-3-phosphate dehydrogenase [NAD(+)], cytoplasmic (GPD1, P21695); 1-acyl-sn-glycerol-3-phosphate acyltransferase alpha (AGPAT1, Q99943); Diacylglycerol O-acyltransferase 1 (DGAT1, O75907); Phosphatidate phosphatase LPIN1 (LPIN1, Q14693)

Metabolites:
Anteisoheneicosanoyl-CoA; Coenzyme A; DG(8:0/a-21:0/0:0); Dihydroxyacetone phosphate; Eicosanoyl-CoA; Glycerol 3-phosphate; Hydrogen Ion; LPA(8:0/0:0); NAD; NADH; Octanoyl-CoA; PA(8:0/a-21:0); Phosphate; TG(8:0/a-21:0/20:0); Water

Reactions and transport:
1. NADH + Dihydroxyacetone phosphate + Hydrogen Ion => NAD + Glycerol 3-phosphate; catalyst: Glycerol-3-phosphate dehydrogenase [NAD(+)], cytoplasmic (GPD1)
2. Octanoyl-CoA + Glycerol 3-phosphate => Coenzyme A + LPA(8:0/0:0); catalyst: Glycerol-3-phosphate acyltransferase 1, mitochondrial (GPAM)
3. LPA(8:0/0:0) + Anteisoheneicosanoyl-CoA => Coenzyme A + PA(8:0/a-21:0); catalyst: 1-acyl-sn-glycerol-3-phosphate acyltransferase alpha (AGPAT1)
4. Water + PA(8:0/a-21:0) => DG(8:0/a-21:0/0:0) + Phosphate; catalyst: Phosphatidate phosphatase LPIN1 (LPIN1)
5. Eicosanoyl-CoA + DG(8:0/a-21:0/0:0) => Coenzyme A + TG(8:0/a-21:0/20:0); catalyst: Diacylglycerol O-acyltransferase 1 (DGAT1)

Linked pathways:
Glycolysis via Dihydroxyacetone phosphate

References:
PMID 18238778, PMID 21873652, PMID 16214399, PMID 8944226, PMID 24549054, PMID 7772607, PMID 14702039, PMID 17974005